AGORA2 Blautia sp YL58: Urea cycle
Organism: Blautia sp YL58
6 reactions and 6 genes.

1. N-acetylglutamate synthase (ACGS), EC 2.3.1.1
   Acetyl-CoA + L-glutamate => N-acetyl-L-glutamate(2-) + CoA + H+  (cytosol)
   Genes: A4V09_RS13660

2. Acetylornithine deacetylase, reversible (ACODAr), EC 3.5.1.14, 3.5.1.16
   N(2)-acetyl-L-ornithine + H2O <=> Acetate + Ornithine  (cytosol)
   Genes: A4V09_RS12645 or A4V09_RS18260

3. ornithine carbamoyltransferase (OCBT), EC 2.1.3.3
   Carbamoyl phosphate + Ornithine <=> L-citrulline + H+ + phosphate  (cytosol)
   Genes: A4V09_RS12650

4. N-acetyl-g-glutamyl-phosphate reductase (AGPR), EC 1.2.1.38
   2-acetamido-5-oxopentanoate + NADP+ + phosphate <=> N-acetyl-L-gamma-glutamyl phosphate(3-) + H+ + NADPH  (cytosol)
   Genes: A4V09_RS13665

5. Arginase (ARGN), EC 3.5.3.1
   L-arginine + H2O => Ornithine + Urea  (cytosol)
   Genes: A4V09_RS05860

6. L-Glutamate 5-Semialdehyde Dehydratase (Spontaneous) (G5SADs)
   L-Glutamate 5-semialdehyde => 1-Pyrroline-5-carboxylate + H2O + H+  (cytosol)